# Vitamin B6 metabolism - Campylobacter jejuni subsp. jejuni S3
KEGG pathway cjs00750
Organism: Campylobacter jejuni subsp. jejuni S3 (Prokaryotes > Bacteria > Campylobacterota > Campylobacter)
Derived from the reference map by orthology, which does not show that the pathway is active here.
Class: Metabolism > Metabolism of cofactors and vitamins

## Pyridoxal phosphate biosynthesis, erythrose-4P => pyridoxal-P (module M00124, partly present)
1. D-Erythrose 4-phosphate <=> 4-Phospho-D-erythronate. Reaction R01825. No gene is listed for this step.
2. 4-Phospho-D-erythronate <=> 2-Oxo-3-hydroxy-4-phosphobutanoate. Reaction R04210. No gene is listed for this step.
3. 2-Oxo-3-hydroxy-4-phosphobutanoate <=> O-Phospho-4-hydroxy-L-threonine. O-Phospho-4-hydroxy-L-threonine + 2-Oxoglutarate <=> 2-Oxo-3-hydroxy-4-phosphobutanoate + L-Glutamate (R05085, EC 2.6.1.52). Catalysed by phosphoserine aminotransferase: serC (CJS3_0312).
4. O-Phospho-4-hydroxy-L-threonine => 2-Amino-3-oxo-4-phosphonooxybutyrate. O-Phospho-4-hydroxy-L-threonine + NAD+ <=> 2-Amino-3-oxo-4-phosphonooxybutyrate + NADH + H+ (R05681, EC 1.1.1.262). Catalysed by 4-hydroxythreonine-4-phosphate dehydrogenase: pdxA (CJS3_1283).
5. 2-Amino-3-oxo-4-phosphonooxybutyrate => 3-Amino-2-oxopropyl phosphate. 2-Amino-3-oxo-4-phosphonooxybutyrate <=> 3-Amino-2-oxopropyl phosphate + CO2 (R07406, EC 1.1.1.262). Catalysed by 4-hydroxythreonine-4-phosphate dehydrogenase: pdxA.
6. 3-Amino-2-oxopropyl phosphate => Pyridoxine phosphate. 3-Amino-2-oxopropyl phosphate + 1-Deoxy-D-xylulose 5-phosphate <=> Pyridoxine phosphate + Orthophosphate + 2 H2O (R05838, EC 2.6.99.2). Catalysed by pyridoxine 5-phosphate synthase: CJS3_1282.
7. Pyridoxine phosphate => Pyridoxal phosphate. Reaction R00278. No gene is listed for this step.

## Further reactions
* O-Phospho-4-hydroxy-L-threonine => 4-Hydroxy-L-threonine. O-Phospho-4-hydroxy-L-threonine + H2O <=> 4-Hydroxy-L-threonine + Orthophosphate (R05086, EC 4.2.3.1). Catalysed by threonine synthase: thrC (CJS3_0860).
